Reactions with no subsystem in Enterococcus faecalis V583
Subsystem of AGORA 1.03 Enterococcus faecalis V583, a genome-scale metabolic model of Enterococcus faecalis V583. It holds 8 reactions and 15 genes.

reaction | equation | compartment | EC | gene rule | PMID
ATPS4: ATP synthase (four protons for one ATP) | ADP [cytosol] + 4 H+ [extracellular space] + phosphate [cytosol] -> ATP [cytosol] + H2O [cytosol] + 3 H+ [cytosol] | several | - | 6666666.59017.peg.2497 and 6666666.59017.peg.2495 and 6666666.59017.peg.2496 and 6666666.59017.peg.2492 and 6666666.59017.peg.2493 and 6666666.59017.peg.2494 and 6666666.59017.peg.2498 and 6666666.59017.peg.2491 | -
CYTBD: cytochrome oxidase bd (ubiquinol-8: 2 protons) | 2 H+ [cytosol] + 0.5 O2 [cytosol] + Ubiquinol-8 [cytosol] -> H2O [cytosol] + 2 H+ [extracellular space] + Ubiquinone-8 [cytosol] | several | - | (6666666.59017.peg.1977 and 6666666.59017.peg.1976) or (6666666.59017.peg.1975 and 6666666.59017.peg.1974) | -
HYD1: hydrogenase (ubiquinone-8: 2 protons) | Hydrogen [cytosol] + 2 H+ [cytosol] + Ubiquinone-8 [cytosol] -> 2 H+ [extracellular space] + Ubiquinol-8 [cytosol] | several | - | 6666666.59017.peg.1977 | -
NADH5: NADH dehydrogenase (ubiquinone-8 ) | H+ + NADH + Ubiquinone-8 -> NAD+ + Ubiquinol-8 | cytosol | - | 6666666.59017.peg.388 or 6666666.59017.peg.1971 or 6666666.59017.peg.398 | -
NADH9: NADH dehydrogenase (demethylmenaquinone-8 & 0 protons) | 2-Demethylmenaquinone 8 + H+ + NADH -> 2-Demethylmenaquinol 8 + NAD+ | cytosol | - | 6666666.59017.peg.388 or 6666666.59017.peg.1971 or 6666666.59017.peg.398 | -
CYTBD2: cytochrome oxidase bd (menaquinol-8: 2 protons) | 2 H+ [cytosol] + Menaquinol 8 [cytosol] + 0.5 O2 [cytosol] -> H2O [cytosol] + 2 H+ [extracellular space] + Menaquinone 8 [cytosol] | several | - | 6666666.59017.peg.1977 or 6666666.59017.peg.1976 | -
NADH10: NADH dehydrogenase (menaquinone-8 & 0 protons) | H+ + Menaquinone 8 + NADH -> Menaquinol 8 + NAD+ | cytosol | - | 6666666.59017.peg.388 or 6666666.59017.peg.1971 or 6666666.59017.peg.398 | -
biomass205 | 0.0079397 10-Formyltetrahydrofolate + 0.0079397 2-Demethylmenaquinone 8 + 0.0079397 5-Methyltetrahydrofolate + 0.0079397 acyl carrier protein + 0.0018061 Peptidoglycan polymer (n subunits) + 0.0079397 Adenosylcobalamin + 0.0018061 Anteisoheptadecanoyllipoteichoic acid (n=24), linked, unsubstituted + 0.0018061 Anteisoheptadecanoyllipoteichoic acid (n=24), linked, N-acetyl-D-glucosamine + 0.0018061 Anteisoheptadecanoyllipoteichoic acid (n=24), linked, D-alanine substituted + 0.0018061 Anteisoheptadecanoyllipoteichoic acid (n=24), linked, glucose substituted + 0.26756 L-alanine + 0.0079397 S-Adenosyl-L-methionine + 0.1934 L-argininium(1+) + 0.14833 L-asparagine + 0.14833 L-aspartate(1-) + 41.2914 ATP + 0.0079397 calcium(2+) + 0.0079397 Chloride + 0.0085871 cardiolipin (tetraoctadecanoyl, n-C18:0) + 0.0085871 cardiolipin (14-methyl-hexadecanoyl, anteiso-C17) + 0.0085871 cardiolipin (15-methyl-hexadecanoyl, iso-C17) + 0.0079397 CoA + 0.0079397 Co2+ + 0.026124 CTP + 0.0079397 Cu2+ + 0.056954 L-cysteine + 0.013437 dATP + 0.013437 dCTP + 0.013437 dGTP + DNA replication + 0.013437 dTTP + 0.0079397 FAD + 0.0079397 Fe2+ + 0.0079397 Fe3+ + 0.26101 L-glutamine + 0.26101 L-glutamate(1-) + 0.40933 Glycine + 0.0018061 glycerol teichoic acid (n=45), linked, unsubstituted + 0.0018061 glycerol teichoic acid (n=45), linked, D-ala substituted + 0.0018061 glycerol teichoic acid (n=45), linked, glucose substituted + 0.0079397 Reduced glutathione + 0.042403 GTP + 37.16 H2O + 0.081948 L-histidine + 0.0018061 Isoheptadecanoyllipoteichoic acid (n=24), linked, unsubstituted + 0.0018061 Isoheptadecanoyllipoteichoic acid (n=24), linked, N-acetyl-D-glucosamine + 0.0018061 Isoheptadecanoyllipoteichoic acid (n=24), linked, D-alanine substituted + 0.0018061 Isoheptadecanoyllipoteichoic acid (n=24), linked, glucose substituted + 0.27043 L-isoleucine + 0.0079397 potassium + 0.34746 L-leucine + 0.3237 L-lysinium(1+) + 0.1135 L-methionine + 0.0079397 magnesium + 0.0079397 Mn2+ + 0.0079397 Menaquinone 8 + 0.0079397 NAD+ + 0.0079397 NADP+ + 0.0085871 phosphatidylethanolamine (dioctadecanoyl, n-C18:0) + 0.0085871 Phosphatidylethanolamine (14-methyl-hexadecanoyl, anteiso-C17) + 0.0085871 Phosphatidylethanolamine (15-methyl-hexadecanoyl, iso-C17) + 0.0085871 Phosphatidylglycerol (dioctadecanoyl, n-C18:0) + 0.0085871 Phosphatidylglycerol (14-methyl-hexadecanoyl, anteiso-C17) + 0.0085871 Phosphatidylglycerol (15-methyl-hexadecanoyl, iso-C17) + 0.17619 L-phenylalanine + 0.0079397 Protoheme + 0.16103 L-proline + Protein biosynthesis + 0.0079397 Putrescine + 0.0079397 Pyridoxal 5-phosphate + 0.0079397 Ubiquinone-8 + 0.0079397 Riboflavin + RNA transcription + 0.21675 L-serine + 0.0079397 Siroheme + 0.0079397 sulfate + 0.0079397 Spermidine + 0.0018061 Stearoyllipoteichoic acid (n=24), linked, unsubstituted + 0.0018061 Stearoyllipoteichoic acid (n=24), linked, N-acetyl-D-glucosamine + 0.0018061 Stearoyllipoteichoic acid (n=24), linked, D-alanine substituted + 0.0018061 Stearoyllipoteichoic acid (n=24), linked, glucose substituted + 0.0018061 minor teichoic acid (acetylgalactosamine glucose phosphate, n=30) + 0.0079397 5,6,7,8-Tetrahydrofolate + 0.0079397 Thiamine diphosphate + 0.18684 L-threonine + 0.054496 L-tryptophan + 0.11104 L-tyrosine + 0.0018061 Undecaprenyl diphosphate + 0.028225 UTP + 0.30772 L-valine + 0.0079397 Zinc -> 0.0072242 Peptidoglycan polymer (n-1 subunits) + 41.257 ADP + 0.0079397 apoprotein + Produced biomass + 0.0079397 Cobinamide + 0.0079397 5,6-Dimethylbenzimidazole + 41.257 H+ + 41.2491 phosphate + 0.18489 Diphosphate | cytosol | - | - | -